Reactions with no subsystem in an organism or community that the file does not name
Subsystem of SRR9220722.asm1 (Gibbons-Lab/2021_microbiome_course_data), a genome-scale metabolic model of an organism or community that the file does not name. It holds 55 reactions and 49 genes.

- NADH + Phenylacetaldehyde ⇌ NAD+ + Phenylethyl alcohol in the cytosol. Aryl alcohol dehydrogenase, encoded by k141_36_16.
- Decanoyl-CoA (n-C10:0CoA) + NAD+ → Trans-Dec-2-enoyl-CoA + H+ + NADH in the cytosol. Acyl-CoA dehydrogenase (decanoyl-CoA) (EC 1.3.99.3), encoded by k141_210_6. MetaNetX MNXR95311.
- Dodecanoyl-CoA (n-C12:0CoA) + NAD+ → Trans-Dodec-2-enoyl-CoA + H+ + NADH in the cytosol. Acyl-CoA dehydrogenase (dodecanoyl-CoA), encoded by k141_210_6. Rhea 45408, 45409; MetaNetX MNXR95313.
- Citrate ⇌ Cis-Aconitate + H2O in the cytosol. Aconitase I, encoded by k141_169_281.
- Cis-Aconitate + H2O ⇌ Isocitrate in the cytosol. Aconitase II, encoded by k141_169_281.
- 3'-Phosphoadenylylselenate + Reduced thioredoxin → 2 H+ + Adenosine 3',5'-bisphosphate + Selenite + Oxidized thioredoxin in the cytosol. Phosphoadenylyl selenate reductase  thioredoxin, encoded by k141_187_65 or k141_18_6 or k141_190_14.
- 5-amino-1-(5-phospho-D-ribosyl)imidazole + ATP + CO2 + H2O → 5-Carboxyamino-1-(5-phospho-D-ribosyl)imidazole + ADP + 2 H+ + Phosphate in the cytosol. Phosphoribosylaminoimidazole carboxylase, encoded by k141_103_11.
- 5-Carboxyamino-1-(5-phospho-D-ribosyl)imidazole → 5-amino-1-(5-phospho-D-ribosyl)imidazole-4-carboxylate in the cytosol. Phosphoribosylaminoimidazole carboxymutase, encoded by k141_103_12.
- Chorismate + Ammonia → Anthranilate + H2O + Pyruvate in the cytosol. Anthranilate synthase (NH3), encoded by k141_29_11 and k141_59_191.
- 2 H+ + Pyruvate + Thiamine diphosphate → 2-(alpha-Hydroxyethyl)thiamine diphosphate + CO2 in the cytosol. Pyruvate acetaldehydetransferase (decarboxylating), encoded by k141_159_116 and k141_169_244 and k141_187_76.
- 2-(alpha-Hydroxyethyl)thiamine diphosphate + 2-Oxobutanoate → (S)-2-Aceto-2-hydroxybutanoate + H+ + Thiamine diphosphate in the cytosol. 2-aceto-2-hydroxybutanoate synthase, encoded by k141_159_116 and k141_169_244 and k141_187_76.
- 2-(alpha-Hydroxyethyl)thiamine diphosphate ⇌ Acetaldehyde + Thiamine diphosphate in the cytosol. PDC, no gene assigned.
- 0.000223 10-Formyltetrahydrofolate + 0.513689 L-Alanine + 0.000223 S-Adenosyl-L-methionine + 0.295792 L-Arginine + 0.241055 L-Asparagine + 0.241055 L-Aspartate + 54.1248 ATP + 0.005205 Calcium + 0.005205 Chloride + 0.000576 CoA + 0.0001 Co2+ + 0.133508 CTP + 0.000709 Copper + 0.09158 L-Cysteine + 0.026166 DATP + 0.027017 DCTP + 0.027017 DGTP + 0.026166 DTTP + 0.000223 FAD + 0.006715 Fe2+ + 0.007808 Iron (Fe3+) + 0.26316 L-Glutamine + 0.26316 L-Glutamate + 0.612638 Glycine + 0.215096 GTP + 48.6015 H2O + 0.094738 L-Histidine + 0.290529 L-Isoleucine + 0.195193 Potassium + 0.450531 L-Leucine + 0.343161 L-Lysine + 0.153686 L-Methionine + 0.008675 Magnesium + 0.000223 5,10-Methylenetetrahydrofolate + 0.000691 Manganese + 0.0001 Menaquinol 8 + 0.001831 NAD+ + 0.000447 NADP+ + 0.185265 L-Phenylalanine + 0.221055 L-Proline + 0.000223 Pyridoxal 5'-phosphate + 0.000223 Riboflavin C17H20N4O6 + 0.215792 L-Serine + 0.004338 Sulfate + 0.000223 5,6,7,8-Tetrahydrofolate + 0.000223 Thiamine diphosphate + 0.253687 L-Threonine + 0.056843 L-Tryptophan + 0.137896 L-Tyrosine + 0.1 Undecaprenyl-diphospho-N-acetylmuramoyl-(N-acetylglucosamine)-L-ala-D-glu-meso-2,6-diaminopimeloyl-D-ala-D-ala + 0.144104 UTP + 0.423162 L-Valine + 0.000341 Zinc → 53.95 ADP + 53.95 H+ + 53.9457 Phosphate + 0.773903 Diphosphate in the cytosol. Biomass reaction, no gene assigned.
- 2-(alpha-Hydroxyethyl)thiamine diphosphate + Pyruvate → (S)-2-Acetolactate + H+ + Thiamine diphosphate in the cytosol. Acetolactate synthase, encoded by k141_159_116 and k141_169_244 and k141_187_76.
- 2 H+ + NADH + Ammonia + Pyruvate → L-Alanine + H2O + NAD+ in the cytosol. L-alanine dehydrogenase, encoded by k141_19_9.
- L-Asparagine + H2O → L-Aspartate + H+ + Ammonia in the cytosol. L-asparaginase, encoded by k141_229_27.
- L-Aspartate + H2O + O2 → Hydrogen peroxide + H+ + Ammonia + Oxaloacetate in the cytosol. L-aspartate oxidase (deaminating; oxaloacetate), encoded by k141_1_126.
- 2 Hydrogen peroxide → 2 H2O + O2 in the periplasm. Catalase  periplasm, encoded by k141_166_121.
- ATP + CO2 + Ammonia → ADP + Carbamoyl phosphate + H+ in the cytosol. Carbamate kinase, encoded by k141_103_10.
- ATP + Ammonia + UTP → ADP + CTP + H+ + Phosphate in the cytosol. CTP synthase (NH3), encoded by k141_96_216.
- Cyanate + 2 H+ + Bicarbonate → 2 CO2 + Ammonia in the cytosol. Cyanate aminohydrolase, encoded by k141_105_147.
- Dihydromonapterin + H+ + NADH → NAD+ + Tetrahydromonapterin in the cytosol. Dihydromonapterin reductase, encoded by k141_109_16.
- 2 5 Diamino 6 hydroxy 4 5 phosphoribosylamino pyrimidine + H2O → 5-Amino-6-(5'-phosphoribosylamino)uracil + Ammonia in the cytosol. Diaminohydroxyphosphoribosylaminopyrimidine deaminase, encoded by k141_105_80.
- N2-Formyl-N1-(5-phospho-D-ribosyl)glycinamide + 2 H+ + 5,6,7,8-Tetrahydrofolate → N1-(5-Phospho-D-ribosyl)glycinamide + H2O + 5,10-Methenyltetrahydrofolate in the cytosol. FGFT, encoded by k141_159_8 or k141_166_239.
- Flavodoxin (oxidized) - obsolete + H+ + NADPH → Flavodoxin (reduced) - obsolete + NADP+ in the cytosol. Flavodoxin reductase (NADPH) (EC 1.19.1.1), encoded by (k141_172_91 and k141_57_117) or (k141_172_91 and k141_96_90). KEGG R11485; MetaNetX MNXR99598.
- H+ + Bicarbonate ⇌ Carbonic acid in the cytosol. Carboxylic acid dissociation, spontaneous (no gene). MetaNetX MNXR138494.
- L-Histidinol + NAD+ → 2 H+ + L-Histidinal + NADH in the cytosol. Histidinol dehydrogenase, encoded by k141_106_19.
- H2O + L-Histidinal + NAD+ → H+ + L-Histidine + NADH in the cytosol. Histidinal dehydrogenase, encoded by k141_106_19.
- H2O + 4 Porphobilinogen → 4 H+ + Hydroxymethylbilane + 4 Ammonia in the cytosol. Hydroxymethylbilane synthase, encoded by k141_187_45.
- H+ + L-Malate → CO2 + L-Lactate in the cytosol. Malolactic enzyme, encoded by k141_36_15.
- 2-C-methyl-D-erythritol 2,4-cyclodiphosphate + 2 Reduced ferredoxin + H+ → 2 Oxidized ferredoxin + 1-hydroxy-2-methyl-2-(E)-butenyl 4-diphosphate + H2O in the cytosol. 2C-methyl-D-erythritol 2,4 cyclodiphosphate dehydratase (FRDX), encoded by k141_1_67.
- Hydrogen peroxide + H+ + NADH → 2 H2O + NAD+ in the cytosol. NADH peroxidase (EC 1.11.1.1), encoded by k141_96_289 or (k141_57_182 and k141_57_183). Rhea 18509, 18510; KEGG R00090; MetaNetX MNXR101879.
- H+ + NADH + O2 → Hydrogen peroxide + NAD+ in the cytosol. NADH oxidase (EC 1.6.3.1, 1.6.3.3), encoded by k141_57_182 or k141_96_289. Rhea 11264, 11265; KEGG R07171; MetaNetX MNXR102010.
- H2O + Phosphonate → Hydrogen + Phosphate in the periplasm. Phosphonate hydrogenase (periplasm), encoded by k141_105_111. Rhea 29451, 29452; MetaNetX MNXR103149.
- Farnesyl diphosphate + 4 Isopentenyl diphosphate → All-trans-Heptaprenyl diphosphate + 4 Diphosphate in the cytosol. Prenyl transferase, encoded by k141_128_170.
- L-Threonine → 2-Oxobutanoate + H+ + Ammonia in the cytosol. L-threonine deaminase, encoded by k141_187_72.
- GTP + Thymidine → DTMP + GDP + H+ in the cytosol. Thymidine kinase GTPThymidine, encoded by k141_124_8.
- C'-(3-Indolyl)-glycerol 3-phosphate → Glyceraldehyde 3-phosphate + Indole in the cytosol. Tryptophan synthase, encoded by k141_29_7 and k141_29_8.
- Indole + L-Serine ⇌ H2O + L-Tryptophan in the cytosol. Tryptophan synthase, encoded by k141_29_7 and k141_29_8.
- Indolepyruvate + L-Phenylalanine ⇌ Phenylpyruvate + L-Tryptophan in the cytosol. Aromatic amino acid aminotransferase phenylalanine, encoded by k141_57_188.
- 4-Methyl-2-oxopentanoate + L-Phenylalanine ⇌ L-Leucine + Phenylpyruvate in the cytosol. Aromatic amino acid aminotransferase phenylalanine, encoded by k141_57_188.
- 4-Methyl-2-oxopentanoate + L-Tryptophan ⇌ Indolepyruvate + L-Leucine in the cytosol. Aromatic amino acid aminotransferase tryptophan, encoded by k141_57_188.
- (S)-3-Methyl-2-oxopentanoate + L-Tryptophan ⇌ L-Isoleucine + Indolepyruvate in the cytosol. Aromatic amino acid aminotransferase tryptophan, encoded by k141_57_188.
- (S)-3-Methyl-2-oxopentanoate + L-Phenylalanine ⇌ L-Isoleucine + Phenylpyruvate in the cytosol. Aromatic amino acid aminotransferase phenylalanine, encoded by k141_57_188.
- (S)-3-Methyl-2-oxopentanoate + L-Tyrosine ⇌ 3-(4-Hydroxyphenyl)pyruvate + L-Isoleucine in the cytosol. Aromatic amino acid aminotransferase tyrosine, encoded by k141_57_188.
- 4-Methyl-2-oxopentanoate + L-Tyrosine ⇌ 3-(4-Hydroxyphenyl)pyruvate + L-Leucine in the cytosol. Aromatic amino acid aminotransferase tyrosine, encoded by k141_57_188.
- Phenylpyruvate + L-Tyrosine ⇌ 3-(4-Hydroxyphenyl)pyruvate + L-Phenylalanine in the cytosol. Aromatic amino acid aminotransferase tyrosine, encoded by k141_57_188.
- Indolepyruvate + L-Tyrosine ⇌ 3-(4-Hydroxyphenyl)pyruvate + L-Tryptophan in the cytosol. Aromatic amino acid aminotransferase tyrosine, encoded by k141_57_188.
- 3'-Phosphoadenylylselenate + Glutaredoxin (reduced) → Glutaredoxin (oxidized) + 2 H+ + Adenosine 3',5'-bisphosphate + Selenite in the cytosol. Phosphoadenylyl selenate reductase  glutaredoxin, encoded by k141_127_44.
- Glutaredoxin (oxidized) + 2 Reduced glutathione → Glutaredoxin (reduced) + Oxidized glutathione in the cytosol. Glutaredoxin reductase (EC 1.8.4.2), encoded by k141_127_44 or k141_166_44 or k141_177_22 or k141_229_50. MetaNetX MNXR100431.
- ATP + L-Glutamate + Ammonia → ADP + L-Glutamine + Phosphate in the cytosol. Glutamine synthetase, encoded by k141_211_4.
- L-Glutamine + H2O → L-Glutamate + H+ + Ammonia in the cytosol. Glutaminase, encoded by k141_150_23.
- ATP + L-Glutamate + TRNA (Glu) → AMP + L-Glutamyl-tRNA(Glu) + Diphosphate in the cytosol. Glutamyl tRNA synthetase, encoded by k141_159_93.
- Glyoxylate + 2 H+ + NADH + Ammonia → Glycine + H2O + NAD+ in the cytosol. Glycine oxidoreductase (NADH), encoded by k141_19_9.
- Glycine + H2O + O2 → Glyoxylate + Hydrogen peroxide + H+ + Ammonia in the cytosol. Glycine oxidase, encoded by k141_230_17.